Pathway: Peroxisome - Marinobacter sp. CA1
KEGG pathway maca04146
Organism: Marinobacter sp. CA1 (Prokaryotes > Bacteria > other Gammaproteobacteria > Marinobacter)
Derived from the reference map by orthology, which does not show that the pathway is active here.
Only part of this genome's gene assignments is listed here.
Class: Cellular Processes > Transport and catabolism

Genes
- J2887_21410: malonyl-CoA decarboxylase [K01578; EC 4.1.1.9]
- J2887_07600: CoA transferase [K01796; EC 5.1.99.4]
- nudC (J2887_15745): NAD+ diphosphatase [K03426; EC 3.6.1.22]
- sodB (J2887_13700): superoxide dismutase, Fe-Mn family [K04564; EC 1.15.1.1]
